Pathway: Selenocompound metabolism - Blattabacterium sp. (Nauphoeta cinerea)
KEGG pathway blu00450
Organism: Blattabacterium sp. (Nauphoeta cinerea) (Prokaryotes > Bacteria > Bacteroidota > Blattabacterium)
Derived from the reference map by orthology, which does not show that the pathway is active here.
Class: Metabolism > Metabolism of other amino acids

Reactions
  L-Selenocysteine => L-Alanine + Hydrogen selenide. L-Selenocysteine + Reduced acceptor <=> Hydrogen selenide + L-Alanine + Acceptor (R03599, EC 4.4.1.16). Catalysed by cysteine desulfurase / selenocysteine lyase: K645_161.
  Selenohomocysteine => L-Selenomethionine. Selenohomocysteine + 5-Methyltetrahydropteroyltri-L-glutamate <=> L-Selenomethionine + Tetrahydropteroyltri-L-glutamate (R09365, EC 2.1.1.14). Catalysed by 5-methyltetrahydropteroyltriglutamate--homocysteine methyltransferase: K645_571.
  L-Selenomethionine => Selenomethionyl-tRNA(Met). ATP + L-Selenomethionine + tRNA(Met) <=> AMP + Diphosphate + Selenomethionyl-tRNA(Met) (R04773, EC 6.1.1.10). Catalysed by methionyl-tRNA synthetase: K645_1526.
  Selenite => Hydrogen selenide. Hydrogen selenide + 3 NADP+ + 3 H2O <=> Selenite + 3 NADPH + 5 H+ (R03596, EC 1.8.1.9). Catalysed by thioredoxin reductase (NADPH): K645_246.
  Methylselenic acid => Methaneselenol. 2 NADPH + 2 H+ + Methylselenic acid <=> 2 NADP+ + 2 H2O + Methaneselenol (R09372, EC 1.8.1.9). Catalysed by thioredoxin reductase (NADPH): K645_246.
